AGORA2 Salmonella enterica subsp enterica serovar Montevideo str 4441 H: Glycine, serine, alanine, and threonine metabolism
Organism: Salmonella enterica subsp enterica serovar Montevideo str 4441 H
20 reactions and 36 genes.

1. aspartate kinase, irreversible (ASPKi)
   L-aspartate + ATP -> 4-Phospho-L-aspartate + ADP  (cytosol)
   Genes: 766761.3.1559.peg or 766761.3.3694.peg or 766761.3.4216.peg

2. aspartate-semialdehyde dehydrogenase (ASAD), EC 1.2.1.11
   L-Aspartate 4-semialdehyde + NADP+ + phosphate <-> 4-Phospho-L-aspartate + H+ + NADPH  (cytosol)
   Genes: 766761.3.1504_2.peg
   MetaNetX MNXR832

3. Choline sulfate sulfohydrolase (CHOLSH), EC 3.1.6.6
   Choline sulfate + H2O -> Choline + H+ + sulfate  (cytosol)
   Genes: SEEM41H_RS18675
   MetaNetX MNXR1156

4. choline dehydrogenase (CHOLD), EC 1.1.1.-, 1.1.1.1
   Choline + NAD+ -> betaine aldehyde + H+ + NADH  (cytosol)
   Genes: SEEM41H_RS09035 or SEEM41H_RS09700 or WP_000152558.1 or SEEM41H_RS10655 or WP_000645184.1
   Rhea 33054; KEGG R08557; MetaNetX MNXR96697

5. homoserine dehydrogenase (NADH) (HSDx), EC 1.1.1.3
   L-homoserine + NAD+ <-> L-Aspartate 4-semialdehyde + H+ + NADH  (cytosol)
   Genes: 766761.3.3694_1.peg or 766761.3.4216_1.peg
   MetaNetX MNXR3044

6. homoserine dehydrogenase (NADPH) (HSDy), EC 1.1.1.3
   L-homoserine + NADP+ <-> L-Aspartate 4-semialdehyde + H+ + NADPH  (cytosol)
   Genes: 766761.3.3694.peg or 766761.3.4216.peg
   MetaNetX MNXR3045

7. homoserine kinase (HSK), EC 2.7.1.39
   ATP + L-homoserine -> ADP + H+ + O-phosphonato-L-homoserine(2-)  (cytosol)
   Genes: 766761.3.3695_6.peg
   Rhea 13988; KEGG R01771; MetaNetX MNXR100737

8. Threonine Synthase (THRS), EC 4.2.3.1
   H2O + O-phosphonato-L-homoserine(2-) -> phosphate + L-threonine  (cytosol)
   Genes: 766761.3.3696.peg
   KEGG R01466; MetaNetX MNXR104846

9. Threonine aldolase (THRAi)
   L-threonine -> Acetaldehyde + Glycine  (cytosol)
   Genes: 766761.3.3544.peg

10. glycine-cleavage complex (GCCa), EC 1.4.4.2
   Glycine + H+ + Lipoylprotein -> S-Aminomethyldihydrolipoylprotein + CO2  (cytosol)
   Genes: SEEM41H_RS06715
   MetaNetX MNXR55549

11. glycine cleavage complex (GCCb), EC 2.1.2.10
   S-Aminomethyldihydrolipoylprotein + 5,6,7,8-Tetrahydrofolate -> Dihydrolipolprotein + 5,10-Methylenetetrahydrofolate + Ammonium  (cytosol)
   Genes: (SEEM41H_RS06705 and SEEM41H_RS06710) or (WP_001028588.1 or SEEM41H_RS15035)
   MetaNetX MNXR82977

12. glycine-cleavage complex (GCCc), EC 1.8.1.4
   Dihydrolipolprotein + NAD+ -> H+ + Lipoylprotein + NADH  (cytosol)
   Genes: (SEEM41H_RS06710 and SEEM41H_RS06715) or (unknown gene and SEEM41H_RS06710 and unknown gene) or WP_000972971.1
   MetaNetX MNXR2572

13. Glycine Hydroxymethyltransferase, Reversible (GHMT2r), EC 2.1.2.1
   L-serine + 5,6,7,8-Tetrahydrofolate <-> Glycine + H2O + 5,10-Methylenetetrahydrofolate  (cytosol)
   Genes: 766761.3.2330.peg
   Rhea 15484; KEGG R00945; MetaNetX MNXR100142

14. glycine C-acetyltransferase irreversible (GLYATi)
   Acetyl-CoA + Glycine -> L-2-amino-3-oxobutanoic acid + CoA  (cytosol)
   Genes: 766761.3.2961_4.peg

15. L-threonine dehydrogenase (THRD), EC 1.1.1.103
   NAD+ + L-threonine -> L-2-amino-3-oxobutanoic acid + H+ + NADH  (cytosol)
   Genes: 766761.3.2960.peg
   MetaNetX MNXR69968

16. L-Threonine Deaminase (THRD_L), EC 4.3.1.19
   L-threonine -> 2-Oxobutanoate + Ammonium  (cytosol)
   Genes: 766761.3.1153_2.peg or 766761.3.1427_3.peg
   KEGG R00996; MetaNetX MNXR104714

17. O-carbamoyl-L-serine ammonia-lyase (decarboxylating; pyruvate-forming) (OCSERAL)
   H2O + H+ + O-Carbamoyl-L-serine <-> CO2 + 2 Ammonium + Pyruvate  (cytosol)
   Genes: WP_000624274.1 or WP_001550010.1 or WP_000626384.1

18. Phosphoserine Transaminase (PSERT), EC 2.6.1.52
   3-phosphonatooxypyruvate(3-) + L-glutamate -> 2-Oxoglutarate + O-Phospho-L-serine  (cytosol)
   Genes: 766761.3.3582_2.peg
   Rhea 14332; KEGG R04173; MetaNetX MNXR103225

19. Phosphoserine Phosphatase (L-Serine) (PSP_L), EC 3.1.3.3
   H2O + O-Phospho-L-serine -> phosphate + L-serine  (cytosol)
   Genes: 766761.3.2836_4.peg or 766761.3.353_4.peg or 766761.3.3671_4.peg or 766761.3.3672_4.peg
   Rhea 21211; KEGG R00582; MetaNetX MNXR103260

20. d_Serine deaminase (SERD_D), EC 4.3.1.18
   D-serine -> Ammonium + Pyruvate  (cytosol)
   Genes: WP_000428000.1 or SEEM41H_RS11735
   MetaNetX MNXR84189

Genes: 766761.3.1504_2.peg, 766761.3.1559.peg, 766761.3.3694.peg, 766761.3.4216.peg, SEEM41H_RS09035, SEEM41H_RS09700, WP_000152558.1, SEEM41H_RS10655, WP_000645184.1, SEEM41H_RS18675, SEEM41H_RS06715, SEEM41H_RS06705, SEEM41H_RS06710, WP_001028588.1, SEEM41H_RS15035, WP_000972971.1, 766761.3.2330.peg, 766761.3.2961_4.peg, 766761.3.3694_1.peg, 766761.3.4216_1.peg, 766761.3.3695_6.peg, WP_000624274.1, WP_001550010.1, WP_000626384.1, 766761.3.3582_2.peg, 766761.3.2836_4.peg, 766761.3.353_4.peg, 766761.3.3671_4.peg, 766761.3.3672_4.peg, WP_000428000.1, SEEM41H_RS11735, 766761.3.3544.peg, 766761.3.2960.peg, 766761.3.1153_2.peg, 766761.3.1427_3.peg, 766761.3.3696.peg